Gut microbiome atlas model msp_0074: Glutathione metabolism
Organism: Roseburia sp. CAG:100 / Lachnospiraceae bacterium CIM:MAG 54 (metagenomic species pangenome msp_0074)
6 reactions.
The model file names no subsystems; reactions are grouped by the subsystem or pathway that their identifiers have in BiGG, VMH, KEGG or MetaCyc, so a group may be only a fragment of its pathway.

- NADP + Isocitrate => NADPH + CO2 + 2-Oxoglutarate in the cytosol. Isocitrate:NADP+ oxidoreductase (decarboxylating) (EC 1.1.1.42), no gene assigned.
- S-Adenosylmethioninamine + Cadaverine => H+ + 5-Methylthioadenosine + Aminopropylcadaverine in the cytosol. S-adenosylmethioninamine:cadaverine 3-aminopropyltransferase (EC 2.5.1.16), no gene assigned.
- NADPH + H+ + Oxidized glutathione => NADP + 2 GSH in the cytosol. glutathione:NADP+ oxidoreductase (EC 1.6.4.2, 1.8.1.7), no gene assigned.
- H2O2 + 2 GSH => 2 H2O + Oxidized glutathione in the cytosol. Glutathione:hydrogen-peroxide oxidoreductase (EC 1.11.1.9), no gene assigned.
- H2O + GSH <=> L-Glutamate + Cys-Gly in the cytosol. glutathione hydralase (periplasmic) (EC 2.3.2.2, 3.4.11.4), no gene assigned.
- H2O + Cys-Gly <=> Glycine + L-Cysteine in the cytosol. membrane alanyl aminopeptidase (EC 3.4.11.2, 3.4.11.1, 3.4.11.23, 3.4.13.3), no gene assigned.